Fructose and mannose metabolism in an organism or community that the file does not name
Subsystem of SRR9274872.asm1 (Gibbons-Lab/2021_microbiome_course_data), a genome-scale metabolic model of an organism or community that the file does not name. It holds 8 reactions and 10 genes.
The model file names no subsystems; reactions are grouped by the subsystem or pathway that their identifiers have in BiGG, VMH, KEGG or MetaCyc, so a group may be only a fragment of its pathway.

reaction | equation | compartment | EC | gene rule | PMID
A6PAG | ATP + D-Galactose => ADP + D-Galactose 6-phosphate + H+ | cytosol | - | k141_61_2 | -
A6PAG2 | ATP + Beta D-Galactose => ADP + D-Galactose 6-phosphate + H+ | cytosol | - | k141_61_2 | -
CD6P | CTP + D-Fructose 6-phosphate => CDP + D-Fructose 1,6-bisphosphate + H+ | cytosol | - | k141_109_44 | -
D Fructose 1 phosphate D glyceraldehyde 3 phosphate lyase | D-Fructose 1-phosphate <=> Dihydroxyacetone phosphate + D-Glyceraldehyde | cytosol | 4.1.2.13 | k141_142_35 | -
ID6P | D-Fructose 6-phosphate + ITP => D-Fructose 1,6-bisphosphate + H+ + IDP | cytosol | - | k141_109_44 | -
Mannose 1 phosphate guanylyltransferase | GTP + H+ + D-Mannose 1-phosphate => GDP-D-mannose + Diphosphate | cytosol | 2.7.7.13 | k141_137_20 or k141_157_13 or k141_15_145 or k141_162_18 | -
D sorbitol dehydrogenase  D fructose producing | NAD+ + D-Sorbitol => D-Fructose + H+ + NADH | cytosol | 1.1.1.14, 1.1.1.15 | k141_17_8 or k141_22_19 or k141_23_20 | -
UTP:D-fructose-6-phosphate 1-phosphotransferase EC:2.7.1.11 | D-Fructose 6-phosphate + UTP => D-Fructose 1,6-bisphosphate + H+ + UDP | cytosol | - | k141_109_44 | -

Genes: k141_61_2, k141_109_44, k141_142_35, k141_137_20, k141_157_13, k141_15_145, k141_162_18, k141_17_8, k141_22_19, k141_23_20